One subsystem of BV (cumbof/muODE), a genome-scale metabolic model of an organism or community that the file does not name: 7 reactions and 1 gene.

1. pyruvate:pyruvate acetaldehydetransferase (decarboxylating), EC 2.2.1.6
   2 Pyruvate + H+ → CO2 + ALCTT  (cytosol)
   Genes: CP000139_1_2582

2. 2-Acetolactate pyruvate-lyase (carboxylating), EC 2.2.1.6
   ALCTT + TPP ⇌ Pyruvate + 2-Hydroxyethyl-ThPP  (cytosol)
   Genes: CP000139_1_2582

3. pyruvate:thiamin diphosphate acetaldehydetransferase (decarboxylating), EC 2.2.1.6
   Pyruvate + H+ + TPP → CO2 + 2-Hydroxyethyl-ThPP  (cytosol)
   Genes: CP000139_1_2582

4. (S)-2-Aceto-2-hydroxybutanoate pyruvate-lyase (carboxylating), EC 2.2.1.6
   2-Hydroxyethyl-ThPP + 2-Oxobutyrate ⇌ TPP + 2-Aceto-2-hydroxybutanoate  (cytosol)
   Genes: CP000139_1_2582

5. (S)-2-Acetolactate pyruvate-lyase (carboxylating), EC 2.2.1.6
   TPP + (2S)-2-hydroxy-2-methyl-3-oxobutanoate ⇌ Pyruvate + 2-Hydroxyethyl-ThPP  (cytosol)
   Genes: CP000139_1_2582

6. pyruvate:2-oxobutanoate acetaldehydetransferase (decarboxylating), EC 2.2.1.6
   Pyruvate + H+ + 2-Oxobutyrate → CO2 + 2-Aceto-2-hydroxybutanoate  (cytosol)
   Genes: CP000139_1_2582

7. pyruvate:pyruvate acetaldehydetransferase (decarboxylating), EC 2.2.1.6
   2 Pyruvate + H+ → CO2 + (2S)-2-hydroxy-2-methyl-3-oxobutanoate  (cytosol)
   Genes: CP000139_1_2582

Subsystem: pyruvate fermentation to (S)-acetoin